Riboflavin metabolism in Paracoccus yeei
Subsystem of 147645.106 (emmamglass/ProbioticsAndWomensHealth), a genome-scale metabolic model of Paracoccus yeei. It holds 11 reactions and 10 genes.
The model file names no subsystems; reactions are grouped by the subsystem or pathway that their identifiers have in BiGG, VMH, KEGG or MetaCyc, so a group may be only a fragment of its pathway.
The model names genes by KEGG entries, such as pye:A6J80_08955. These are probably homologs, not this organism's own genes.

reaction | equation | compartment | EC | gene rule | PMID
rxn32287_c: GTP 7,8-8,9-dihydrolase (diphosphate-forming) | 3 H2O + GTP -> 2,5-Diamino-6-(5'-phosphoribosylamino)-4-pyrimidineone + PPi + Formate + 3 H+ | cytosol | 3.5.4.25 | pye:A6J80_08955 or arn:CGK93_10245 or pye:A6J80_20020 | -
rxn32932_c: 2,5-Diamino-6-hydroxy-4-(5-phosphoribosylamino)-pyrimidine 2-aminohydrolase | H2O + H+ + 2,5-Diamino-6-(5'-phosphoribosylamino)-4-pyrimidineone -> 5-Amino-6--5-phosphoribosylaminouracil + NH3 | cytosol | 3.5.4.26 | pye:A6J80_20045 | -
rxn33143_c: 5-Amino-6-(5-Phosphoribitylamino)Uracil:Nadp+ 1'-Oxidoreductase | NADP + 5-Amino-6--5-phosphoribitylaminouracil <-> NADPH + H+ + 5-Amino-6--5-phosphoribosylaminouracil | cytosol | 1.1.1.193 | pye:A6J80_20045 | -
rxn31834_c: 5-amino-6-(5-phosphoribitylamino)uracil phosphatase | 5-Amino-6--5-phosphoribitylaminouracil + H2O -> Phosphate + 4--1-D-Ribitylamino-5-aminouracil | cytosol | 3.1.3.-, 3.1.3.104 | erm:EYR00_04730 | -
rxn32021_c: 5-amino-6-(D-ribitylamino)uracil butanedionetransferase | 3-4-dihydroxy-2-butanone4-phosphate + 4--1-D-Ribitylamino-5-aminouracil -> 2 H2O + Phosphate + H+ + 6-7-Dimethyl-8--1-D-ribityllumazine | cytosol | 2.5.1.78 | pye:A6J80_20015 | -
rxn32591_c: 6,7-Dimethyl-8-(1-D-ribityl)lumazine:6,7-dimethyl-8-(1-D-ribityl) | 2 6-7-Dimethyl-8--1-D-ribityllumazine + H+ -> 4--1-D-Ribitylamino-5-aminouracil + Riboflavin | cytosol | 2.5.1.9 | pye:A6J80_20025 | -
rxn32424_c: ATP:riboflavin 5'-phosphotransferase | Riboflavin + ATP <-> ADP + FMN | cytosol | 2.7.1.26 | sbr:SY1_23010 or pye:A6J80_01465 or pmut:DPM13_00210 | -
rxn33129_c: ATP:FMN adenylyltransferase | ATP + FMN -> FAD + PPi | cytosol | 2.7.7.2 | sbr:SY1_23010 or pye:A6J80_01465 or pmut:DPM13_00210 | -
rxn38689_c: Fmn Hydrolase | H2O + FMN -> Phosphate + H+ + Riboflavin | cytosol | 3.1.3.-, 3.1.3.102, 3.1.3.2 | erm:EYR00_04730 | -
rxn32814_c: 3,4-Dihydroxy-2-butanone 4-phosphate synthase | D-Ribulose5-phosphate -> Formate + H+ + 3-4-dihydroxy-2-butanone4-phosphate | cytosol | 4.1.99.12 | pye:A6J80_20020 | -
rxn01699_c: Hydroquinone:oxygen oxidoreductase | O2 + 2 Quinol -> 2 Chinone + 2 H2O | cytosol | 1.14.18.1 | - | -